One subsystem of Path2Models BMID000000141958, a genome-scale metabolic model of Lacinutrix sp. (strain 5H-3-7-4): 5 reactions and 8 genes.
The model assigns no subsystems; reactions are grouped by the KEGG pathway of their KEGG reaction, so a group may be only a fragment of its pathway. Arrows are two-way because the pipeline did not curate directions.

1. Homogentisate:oxygen 1,2-oxidoreductase (decyclizing), EC 1.13.11.5
   H(+) + 4-maleylacetoacetate <=> homogentisate + dioxygen  (intracellular)
   Genes: Lacal_0813 or MetaCyc_GHSZ_828_MONOMER

2. 4-fumarylacetoacetate fumarylhydrolase, EC 3.7.1.2
   H2O + 4-fumarylacetoacetate(2-) <=> H(+) + acetoacetate + fumarate(2-)  (intracellular)
   Genes: Lacal_2931 or MetaCyc_GHSZ_180_MONOMER or MetaCyc_GHSZ_2977_MONOMER

3. 2-phenylacetamide amidohydrolase, EC 3.5.1.4
   H(+) + H2O + 2-phenylacetamide <=> H(+) + NH4(+) + phenylacetate  (intracellular)
   Genes: Lacal_0164

4. phenylacetonitrile aminohydrolase, EC 3.5.5.1
   2 H2O + phenylacetonitrile <=> NH4(+) + phenylacetate  (intracellular)
   Genes: Lacal_0657

5. R05551, EC 3.5.1.4, 3.5.1.49
   H2O + acrylamide <=> acrylate + NH4(+)  (intracellular)
   Genes: Lacal_0164 or MetaCyc_GHSZ_171_MONOMER

Subsystem: Styrene degradation